A KEGG organism pathway
Organism: Pseudomonas sp. 31-12 (Prokaryotes > Bacteria > other Gammaproteobacteria > Pseudomonas)
The steps and any description are KEGG's general ones. This genome's genes are matched to them by orthology.
Only part of this genome's gene assignments is listed here.

## Reactions
- 4-Methylcatechol => 3-Methyl-cis,cis-hexadienedioate. 4-Methylcatechol + Oxygen <=> 3-Methyl-cis,cis-hexadienedioate (R05299, EC 1.13.11.1). Catalysed by catechol 1,2-dioxygenase: catA (DJ564_13510).

The pathway described above: Toluene degradation - Pseudomonas sp. 31-12
KEGG pathway pssz00623
Class: Metabolism > Xenobiotics biodegradation and metabolism
